100053.8 (emmamglass/ProbioticsAndWomensHealth): Steroid biosynthesis
Organism: Leptospira alexanderi
5 reactions and 4 genes.
The model file names no subsystems; reactions are grouped by the subsystem or pathway that their identifiers have in BiGG, VMH, KEGG or MetaCyc, so a group may be only a fragment of its pathway.
The model names genes by KEGG entries, such as lbj:LBJ_2710. These are probably homologs, not this organism's own genes.

1. cholesterol ester acylhydrolase, EC 3.1.1.13
   Cholesterol ester + H2O <=> Carboxylic acid + H+ + Cholesterol  (cytosol)
   Genes: lbj:LBJ_2710 or lmay:DPV73_07165

2. 5alpha-cholest-7-en-3beta-ol, NAD(P)H:oxygen 5-oxidoreductase, EC 1.14.21.6
   Episterol + NADP <=> 5-Dehydroepisterol + NADPH + H+  (cytosol)
   Genes: lbj:LBJ_0847 or hch:HCH_01597

3. R07491, EC 1.14.21.6, 1.3.3.-
   Episterol <=> 2 H+ + 5-Dehydroepisterol  (cytosol)
   Genes: lbj:LBJ_0847 or hch:HCH_01597

4. rxn07317, EC 1.14.21.6
   delta7-Avenasterol <=> 5-Dehydroavenasterol + 2 H+  (cytosol)
   Genes: lbj:LBJ_0847 or hch:HCH_01597

5. Delta7-Sterol-C5(6)-Desaturase, EC 1.14.21.6
   Lathosterol + NADPH + O2 + H+ => Provitamin D3 + 2 H2O + NADP  (cytosol)
   Genes: lbj:LBJ_0847 or hch:HCH_01597

Genes: lbj:LBJ_2710, lmay:DPV73_07165, lbj:LBJ_0847, hch:HCH_01597